mko_3212model (xinlia/BuildGEM): Cysteine Metabolism
Organism: Methylomonas koyamae
9 reactions.
The model file names no subsystems; reactions are grouped by the subsystem or pathway that their identifiers have in BiGG, VMH, KEGG or MetaCyc, so a group may be only a fragment of its pathway.

1. L-Cysteate:2-oxoglutarate aminotransferase, EC 2.6.1.1
   L-Cysteate + 2-Oxoglutarate => 3-Sulfopyruvate + L-Glutamate  (cytosol)
   KEGG R02433; MetaNetX MNXR95161

2. Alanyl aminopeptidase (cys-gly), EC 3.4.11.1, 3.4.11.2, 3.4.11.23, 3.4.13.-, 3.4.13.18
   Cys Gly C5H10N2O3S + H2O => L-Cysteine + Glycine  (cytosol)
   Rhea 28783, 28784; KEGG R00899; MetaNetX MNXR95828

3. Cysteine transaminase, EC 2.6.1.1, 2.6.1.3
   2-Oxoglutarate + L-Cysteine => Mercaptopyruvate + L-Glutamate  (cytosol)
   Rhea 17441, 17442; KEGG R00895, R00896; MetaNetX MNXR96990

4. Serine O-acetyltransferase, EC 2.3.1.30
   Acetyl-CoA + L-Serine => O-Acetyl-L-serine + CoA  (cytosol)
   Rhea 24560, 24561; KEGG R00586; MetaNetX MNXR104275

5. Cysteine synthase, EC 2.5.1.47, 2.5.1.65
   O-Acetyl-L-serine + Hydrogen sulfide => Acetate + L-Cysteine + H+  (cytosol)
   Rhea 14829, 14830; KEGG R00897; MetaNetX MNXR97007

6. O-acetyl-L-serine sulfhydrylase, EC 2.5.1.47
   O-Acetyl-L-serine + Thiosulfate => S-Sulfo-L-cysteine + Acetate  (cytosol)
   Rhea 30891, 30892; KEGG R03132; MetaNetX MNXR95415

7. Adenylyl-sulfate kinase, EC 2.7.1.25
   Adenosine 5'-phosphosulfate + ATP C10H12N5O13P3 => ADP C10H12N5O10P2 + H+ + 3'-Phosphoadenylyl sulfate  (cytosol)
   Rhea 24152, 24153; KEGG R00509; MetaNetX MNXR95159

8. Phosphoadenylyl-sulfate reductase (thioredoxin), EC 1.8.4.8
   3'-Phosphoadenylyl sulfate + Reduced thioredoxin => Adenosine 3',5'-bisphosphate + Sulfite + Oxidized thioredoxin + 2 H+  (cytosol)
   KEGG R02021; MetaNetX MNXR102376

9. Sulfite reductase (NADPH2), EC 1.8.1.2
   5 H+ + 3 NADPH + Sulfite => 3 H2O + Hydrogen sulfide + 3 NADP+  (cytosol)
   Rhea 13801, 13802; KEGG R00858; MetaNetX MNXR104650